A KEGG organism pathway
Organism: Neisseria meningitidis 510612 (serogroup A) (Prokaryotes > Bacteria > Betaproteobacteria > Neisseria)
Genes are placed on KEGG's reference pathway by orthology. The organism may not use every step.
Only part of this genome's gene assignments is listed here.

## Reactions
- Cyclohexane-1-carboxylate => trans-4-Hydroxycyclohexanecarboxylate. Cyclohexane-1-carboxylate + 2 Reduced ferredoxin + Oxygen + 2 H+ <=> trans-4-Hydroxycyclohexanecarboxylate + 2 Oxidized ferredoxin + H2O (R13327, EC 1.14.15.40). Catalysed by ferredoxin, 2Fe-2S: fdx-1 (NMA510612_1495).

This pathway is Benzoate degradation - Neisseria meningitidis 510612 (serogroup A).
KEGG pathway nmx00362
Class: Metabolism > Xenobiotics biodegradation and metabolism
